One subsystem of Serinicoccus-marinus (paromita98/RECONSTRUCTION-OF-GENOME-SCALE-METABOLIC-MODEL), a genome-scale metabolic model of Serinicoccus marinus: 4 reactions and 4 genes.

1. L-methionine methanethiol-lyase (deaminating;2-oxobutanoate-forming), EC 4.4.1.11
   H2O + L-Methionine => NH3 + MTTL + 2-Oxobutyrate  (cytosol)
   Genes: NZ_CP043808_1_2848759_2850048 or NZ_CP043808_1_2942709_2941543 or NZ_CP043808_1_397391_396249

2. Selenomethionine methanethiol-lyase (deaminating), EC 4.4.1.11
   H2O + Selenomethionine <=> NH3 + 2-Oxobutyrate + Methaneselenol  (cytosol)
   Genes: NZ_CP043808_1_2848759_2850048 or NZ_CP043808_1_2942709_2941543 or NZ_CP043808_1_397214_396249

3. L-methionine methanethiol-lyase, EC 4.4.1.11
   L-Methionine <=> MTTL + 2-Aminobut-2-enoate  (cytosol)
   Genes: NZ_CP043808_1_2848759_2850048 or NZ_CP043808_1_2942709_2941543 or NZ_CP043808_1_397391_396249

4. 2-Aminobut-2-enoate aminohydrolase (spontaneous), EC 4.4.1.2
   H2O + 2-Aminobut-2-enoate => NH3 + 2-Oxobutyrate  (cytosol)
   Genes: NZ_CP043808_1_2848759_2850048 or NZ_CP043808_1_2942709_2941543 or NZ_CP043808_1_397214_396249

Genes: NZ_CP043808_1_2848759_2850048, NZ_CP043808_1_2942709_2941543, NZ_CP043808_1_397391_396249, NZ_CP043808_1_397214_396249

Subsystem: seleno-amino acid detoxification and volatilization I